One subsystem of 155615.5 (emmamglass/Bacterial_Pathogens_GENRE_Database), a genome-scale metabolic model of Fusobacterium nucleatum: 20 reactions and 17 genes.
The model file names no subsystems; reactions are grouped by the subsystem or pathway that their identifiers have in BiGG, VMH, KEGG or MetaCyc, so a group may be only a fragment of its pathway.
The model names genes by KEGG entries, such as oan:Oant_1727. These are probably homologs, not this organism's own genes.

1. S-adenosylmethionine:diacylglycerylhomoserine N-methyltransferase (diacylglyceryl-N,N,N-trimethylhomoserine-forming)
   3 S-Adenosyl-L-methionine + DGHS <=> DGTS + 3 S-Adenosyl-homocysteine + 3 H+  (cytosol)
   Genes: oan:Oant_1727

2. S-Adenosyl-L-methionine:phosphatidylethanolamine N-methyltransferase, EC 2.1.1.17
   S-Adenosyl-L-methionine + Phosphatidylethanolamine <=> Phosphatidyl-N-methylethanolamine + S-Adenosyl-homocysteine + H+  (cytosol)
   Genes: btt:HD73_5137

3. S-Adenosyl-L-Methionine:Phosphatidyl-N-Dimethylethanolamine N-Methyltransferase, EC 2.1.1.71
   Phosphatidyl-N-dimethylethanolamine + S-Adenosyl-L-methionine <=> Lecithin + S-Adenosyl-homocysteine + H+  (cytosol)
   Genes: btt:HD73_5137

4. Phosphatidyl-N-Methylethanolamine N-Methyltransferase, EC 2.1.1.71
   S-Adenosyl-L-methionine + Phosphatidyl-N-methylethanolamine <=> S-Adenosyl-homocysteine + H+ + Phosphatidyl-N-dimethylethanolamine  (cytosol)
   Genes: btt:HD73_5137

5. Phosphatidylcholine phosphatidohydrolase, EC 3.1.4.4
   H2O + Lecithin <=> H+ + Choline + 1,2-diacyl-sn-glycerol 3-phosphate  (cytosol)

6. CTP:phosphatidate cytidyltransferase, EC 2.7.7.41
   1,2-diacyl-sn-glycerol 3-phosphate + CTP <=> CDP-diacylglycerol + PPi  (cytosol)
   Genes: fnt:HMPREF0405_00457 or fnt:HMPREF0405_00473

7. CDPdiacylglycerol:sn-glycerol-3-phosphate 3-phosphatidyltransferase, EC 2.7.8.5
   Glycerol-3-phosphate + CDP-diacylglycerol <=> Phosphatidylglycerophosphate + CMP + H+  (cytosol)
   Genes: fnc:HMPREF0946_01304 or fnc:HMPREF0946_00767

8. Phosphatidylglycerophosphate phosphohydrolase, EC 3.1.3.27
   H2O + Phosphatidylglycerophosphate <=> Phosphate + Phosphatidylglycerol  (cytosol)
   Genes: fnt:HMPREF0405_01760

9. cardiolipin synthase, EC 2.7.8.-
   2 Phosphatidylglycerol <=> Glycerol + Cardiolipin  (cytosol)
   Genes: fnc:HMPREF0946_00394

10. Acyl-CoA:1-acyl-sn-glycero-3-phosphocholine O-acyltransferase, EC 2.3.1.23
   2-Lysolecithin + Acyl-CoA <=> CoA + Lecithin  (cytosol)

11. Phsophatidyl-L-serine carboxy-lyase, EC 4.1.1.65
   ps_BS + H+ <=> Phosphatidylethanolamine + CO2  (cytosol)
   Genes: lbl:LBL_1850 or fnc:HMPREF0946_00892 or lbi:LEPBI_I2554

12. L-2-Lysophosphatidylethanolamine aldehydohydrolase, EC 3.1.1.5
   L-1-Lysophosphatidylethanolamine + H2O <=> Carboxylic acid + H+ + Glycerophosphoethanolamine  (cytosol)
   Genes: gai:IMCC3135_25225

13. 1-Acyl-sn-glycero-3-phosphoethanolamine aldehydohydrolase, EC 3.1.1.5
   L-2-Lysophosphatidylethanolamine + H2O <=> Carboxylic acid + H+ + Glycerophosphoethanolamine  (cytosol)
   Genes: gai:IMCC3135_25225

14. 2-Lysophosphatidylcholine Acylhydrolase, EC 3.1.1.5
   2-Lysolecithin + H2O <=> Carboxylic acid + H+ + Glycerophosphocholine  (cytosol)
   Genes: gai:IMCC3135_25225

15. Sn-Glycero-3-Phosphocholine Glycerophosphohydrolase, EC 3.1.4.2, 3.1.4.46
   Glycerophosphocholine + H2O => Choline + H+ + Glycerol-3-phosphate  (cytosol)
   Genes: fnc:HMPREF0946_01633 or fnc:HMPREF0946_01753 or fnt:HMPREF0405_01780

16. RXN-6841, EC 1.1.5.3, 1.1.99.5
   Glycerol-3-phosphate + FAD <=> Glycerone-phosphate + FADH2  (cytosol)
   Genes: fnt:HMPREF0405_01459

17. 1.1.1.8-RXN, EC 1.1.1.94
   NAD + Glycerol-3-phosphate <=> NADH + H+ + Glycerone-phosphate  (cytosol)
   Genes: fnc:HMPREF0946_00379

18. Glycerol-3-Phosphate Dehydrogenase (Nad(P)+)-(Nadp), EC 1.1.1.94
   NADP + Glycerol-3-phosphate <=> NADPH + H+ + Glycerone-phosphate  (cytosol)
   Genes: fnc:HMPREF0946_00379

19. 2-Acyl-sn-glycero-3-phosphocholine acylhydrolase, EC 3.1.1.5
   3-Lysolecithin + H2O <=> H+ + Glycerophosphocholine + Fatty acid  (cytosol)
   Genes: gai:IMCC3135_25225

20. Glycerophosphodiester phosphodiesterase (Glycerophosphoethanolamine), EC 3.1.4.2, 3.1.4.46
   Glycerophosphoethanolamine + H2O => Aminoethanol + H+ + Glycerol-3-phosphate  (cytosol)
   Genes: fnc:HMPREF0946_01633 or fnc:HMPREF0946_01753 or fnt:HMPREF0405_01780

Subsystem: Glycerophospholipid metabolism